One subsystem of BiGGr 562_61490, a genome-scale metabolic model of Escherichia coli (genome 562.61490): 8 reactions and 12 genes.
The model file names no subsystems; reactions are grouped by the subsystem or pathway that their identifiers have in BiGG, VMH, KEGG or MetaCyc, so a group may be only a fragment of its pathway.

reaction | equation | compartment | EC | gene rule | PMID
alanine racemase | L-alanine <=> D-alanine | cytosol | 5.1.1.1 | OHNDLNHM_02253 or OHNDLNHM_03981 | -
L-alanine transaminase | 2-oxoglutarate(2-) + L-alanine <=> L-glutamate(1-) + pyruvate | cytosol | 2.6.1.2 | OHNDLNHM_01141 or OHNDLNHM_01066 | -
aspartate transaminase | 2-oxoglutarate(2-) + L-aspartate(1-) <=> L-glutamate(1-) + oxaloacetate(2-) | cytosol | 2.6.1.1 | OHNDLNHM_02559 or OHNDLNHM_03980 | -
L-asparaginase | L-asparagine + water => L-aspartate(1-) + ammonium | periplasm | 3.5.1.1, 3.5.1.38, 3.5.5.4 | OHNDLNHM_00526 | -
L-aspartase | L-aspartate(1-) => fumarate(2-) + ammonium | cytosol | 4.3.1.1 | OHNDLNHM_03822 | -
L-asparaginase | L-asparagine + water => L-aspartate(1-) + ammonium | cytosol | 3.5.1.1, 3.5.1.38, 3.5.5.4 | OHNDLNHM_01724 or OHNDLNHM_02703 | -
asparagine synthetase | L-aspartate(1-) + ATP(4-) + ammonium => adenosine 5'-monophosphate(2-) + L-asparagine + hydron + diphosphate(3-) | cytosol | 6.3.1.1, 6.3.5.4 | OHNDLNHM_04610 or OHNDLNHM_02850 | -
asparagine synthase (glutamine-hydrolysing) | L-aspartate(1-) + ATP(4-) + L-glutamine + water => adenosine 5'-monophosphate(2-) + L-asparagine + L-glutamate(1-) + hydron + diphosphate(3-) | cytosol | 6.3.5.4 | OHNDLNHM_02850 | -

Genes: OHNDLNHM_02253, OHNDLNHM_03981, OHNDLNHM_01141, OHNDLNHM_01066, OHNDLNHM_02559, OHNDLNHM_03980, OHNDLNHM_03822, OHNDLNHM_01724, OHNDLNHM_02703, OHNDLNHM_04610, OHNDLNHM_02850, OHNDLNHM_00526

Subsystem: Alanine and Aspartate Metabolism